A KEGG organism pathway
Organism: Wolbachia endosymbiont of Chrysomya megacephala (Prokaryotes > Bacteria > Alphaproteobacteria > Wolbachia)
The steps and any description are KEGG's general ones. This genome's genes are matched to them by orthology.

## Genes
- CAI20_04865: D-alanine--D-alanine ligase [K01921; EC 6.3.2.4]
- CAI20_02580: UDP-N-acetylmuramoylalanyl-D-glutamate--2,6-diaminopimelate ligase [K01929; EC 6.3.2.10]
- CAI20_02485: phospho-N-acetylmuramoyl-pentapeptide-transferase [K01000; EC 2.7.8.13]
- CAI20_02350: UDP-N-acetylglucosamine--N-acetylmuramyl-(pentapeptide) pyrophosphoryl-undecaprenol N-acetylglucosamine transferase [K02563; EC 2.4.1.227]

This pathway is Vancomycin resistance - Wolbachia endosymbiont of Chrysomya megacephala.
KEGG pathway wem01502
Class: Human Diseases > Drug resistance: antimicrobial
